Methionine and cysteine metabolism in Escherichia coli APEC O78
Subsystem of AGORA2 Escherichia coli APEC O78, a genome-scale metabolic model of Escherichia coli APEC O78, version 2.01. It holds 30 reactions and 40 genes.

reaction | equation | compartment | EC | gene rule | PMID
HSST: homoserine O-succinyltransferase | L-homoserine + Succinyl-CoA => Coenzyme A + O-Succinyl-L-homoserine | cytosol | 2.3.1.46 | 1274814.3.165.peg | -
SHSL1r: O-succinylhomoserine lyase reversible | L-cysteine + O-Succinyl-L-homoserine <=> L-cystathionine + proton + Succinate | cytosol | 4.2.99.9 | APECO78_RS00475 or WP_001297633.1 | -
CYSTL: cystathionine b-lyase | L-cystathionine + Water => L-homocysteine + Ammonium + Pyruvate | cytosol | 4.4.1.8 | 1274814.3.3852_18.peg | -
AHC: Adenosylhomocysteinase | S-Adenosyl-L-homocysteine + Water <=> Adenosine + L-homocysteine | cytosol | 3.3.1.1 | WP_001007142.1 | -
CYSTS: Cystathionine Beta-Synthase | L-homocysteine + L-serine => L-cystathionine + Water | cytosol | 4.2.1.22 | 1274814.3.3239_5.peg or 1274814.3.3245_7.peg | -
METS: Methionine Synthase | 5-Methyltetrahydrofolate + L-homocysteine => proton + L-methionine + 5,6,7,8-Tetrahydrofolate | cytosol | 2.1.1.13 | 1274814.3.172.peg | -
METAT: Methionine Adenosyltransferase | ATP + Water + L-methionine => S-Adenosyl-L-methionine + hydrogenphosphate + Diphosphate | cytosol | 2.5.1.6 | APECO78_RS25545 or APECO78_RS19210 | -
5MTHCYST: Methyltransferase | 5 Methyltetrahydropteroyltri L glutamate + S-Adenosyl-L-homocysteine + proton <=> S-Adenosyl-L-methionine + Tetrahydropteroyltri L glutamate | cytosol | 2.1.1.- | APECO78_RS23900 or WP_000153979.1 | -
AMETCMT: S-adenosyl-L-methionine:(S)-coclaurine-N-methyltransferase | S-Adenosyl-L-methionine + (S)-Coclaurine <=> S-Adenosyl-L-homocysteine + proton + (S)-N-Methylcoclaurine | cytosol | - | WP_001286581.1 or APECO78_RS11800 | -
AHCYSNS_r: S-adenosylhomocysteine nucleosidase reversible | S-Adenosyl-L-homocysteine + Water <=> Adenine + S-Ribosyl-L-homocysteine | cytosol | 3.2.2.9 | APECO78_RS04385 and APECO78_RS04385 | -
RHCCE: S-ribosylhomocysteine cleavage enzyme | S-Ribosyl-L-homocysteine => 4,5-dihydroxy-2,3-pentanedione + L-homocysteine | cytosol | 4.4.1.21 | WP_001130207.1 or APECO78_RS17750 | -
MTHPTGHM: 5 methyltetrahydropteroyltriglutamate homocysteine S methyltransferase | 5 Methyltetrahydropteroyltri L glutamate + L-homocysteine => L-methionine + Tetrahydropteroyltri L glutamate | cytosol | 2.1.1.14 | 1274814.3.4703_18.peg | -
METGL: methionine g lyase | Water + L-methionine => 2-Oxobutanoate + Methanethiol + Ammonium | cytosol | 4.4.1.11 | APECO78_RS13915 | -
SHSL4r: O-succinylhomoserine lyase (elimination), reversible | Water + O-Succinyl-L-homoserine <=> 2-Oxobutanoate + proton + Ammonium + Succinate | cytosol | 4.2.99.9 | WP_001297633.1 or APECO78_RS00475 | -
METML: L-methionine methanethiol-lyase | L-methionine <=> 2-Aminobut-2-enoate + Methanethiol | cytosol | - | APECO78_RS13915 | -
METSOXR1r: L-methionine-S-oxide reductase, reversible | L-Methionine Sulfoxide + Reduced thioredoxin <=> Water + L-methionine + Oxidized thioredoxin | cytosol | 1.8.4.13, 1.8.4.14 | APECO78_RS02145 | -
CYSS3r: cysteine synthase (Thiosulfate) | O-Acetyl-L-serine + Reduced thioredoxin + thiosulfate(2-) <=> Acetate + L-cysteine + proton + Sulfite + Oxidized thioredoxin | cytosol | 2.5.1.47 | APECO78_RS16480 | -
CYSDS: Cysteine Desulfhydrase | L-cysteine + Water => Hydrogen sulfide + Ammonium + Pyruvate | cytosol | 4.4.1.1 | WP_001320425.1 or APECO78_RS19595 | -
CYSS: cysteine synthase | O-Acetyl-L-serine + Hydrogen sulfide => Acetate + L-cysteine + proton | cytosol | 2.5.1.47 | 1274814.3.3239_5.peg or 1274814.3.3245_7.peg | -
CYSTA: Cysteine Transaminase | 2-Oxoglutarate + L-cysteine <=> L-glutamate + 3-mercaptopyruvate | cytosol | 2.6.1.1, 2.6.1.3 | WP_000612036.1 | -
UNK3: 2-keto-4-methylthiobutyrate transamination | 2-keto-4-methylthiobutyrate + L-glutamate => 2-Oxoglutarate + L-methionine | cytosol | 2.6.1.5, 2.6.1.57 | APECO78_RS06785 | -
HMR_6515: 3-Mercaptopyruvate:Cyanide Sulfurtransferase | 3-mercaptopyruvate + Sulfite => Pyruvate + thiosulfate(2-) | cytosol | 2.8.1.2 | APECO78_RS07860 or WP_000951213.1 | -
SLBSL: 3-sulfolactate bisulfite-lyase | 3-Sulfolactate <=> proton + Pyruvate + Sulfite | cytosol | - | WP_001237796.1 or APECO78_RS12550 | -
MCLOR: 3-Mercaptolactate:NAD+ Oxidoreductase | 3-Mercaptolactate + Nicotinamide adenine dinucleotide <=> proton + 3-mercaptopyruvate + Nicotinamide adenine dinucleotide - reduced | cytosol | 1.1.1.27 | APECO78_RS22725 | -
MCPST: 3-Mercaptopyruvate Sulfurtransferase | hydrogen cyanide + 3-mercaptopyruvate => proton + Pyruvate + thiocyanate | cytosol | 2.8.1.2 | APECO78_RS07860 or WP_000951213.1 | -
METB1: O-Acetyl-L-homoserine succinate-lyase (adding cysteine) | O-Acetyl-L-homoserine + L-cysteine => Acetate + L-cystathionine + proton | cytosol | 2.5.1.48 | 1274814.3.94.peg | -
AMTH3A3CPT: S-adenosyl-L-methionine:S-adenosyl-L-methionine 3-amino-3-carboxypropyltransferase | 3 S-Adenosyl-L-methionine <=> 3 5-Methylthioadenosine + 4 proton + Nicotianamine | cytosol | - | APECO78_RS16480 | -
RE3009C | Phosphoadenosine phosphosulfate + Reduced thioredoxin => 2 proton + adenosine 3,5-bismonophosphate(4-) + Sulfite + Oxidized thioredoxin | cytosol | - | (APECO78_RS18160 and unknown gene) or (WP_000213028.1 or WP_000526490.1) | -
SERATi: Serine acetyltransferase (EC 2.3.1.30) | Acetyl-CoA + L-serine => O-Acetyl-L-serine + Coenzyme A | cytosol | 2.3.1.30 | 1274814.3.1069_4.peg or 1274814.3.4484_1.peg | -
r0060: L-Serine Ammonia-Lyase Ec:4.3.1.17 | L-serine => Ammonium + Pyruvate | cytosol | 4.3.1.17 | WP_000622115.1 or ((APECO78_RS13360 or APECO78_RS20185 or APECO78_RS18340) and (APECO78_RS20185 or APECO78_RS13360 or APECO78_RS18340)) | -